AGORA2 Yersinia enterocolitica subsp palearctica YE 149: Transport, periplasmatic (part 2 of 2)
Organism: Yersinia enterocolitica subsp palearctica YE 149
343 reactions.

reaction | equation | compartment | EC | gene rule | PMID
GLYPROtex: Glycylproline diffusion extracellular to periplasm | Glycylproline [extracellular space] <-> Glycylproline [periplasm] | several | - | - | -
GLYPROabcpp: Glycyl-L-proline transport via ABC system, periplasmatic | ATP [cytosol] + Glycylproline [periplasm] + H2O [cytosol] -> ADP [cytosol] + Glycylproline [cytosol] + H+ [cytosol] + phosphate [cytosol] | several | - | - | -
GLYTYRtex: Glycyl-L-tyrosine diffusion extracellular to periplasm | Glycyl-L-tyrosine [extracellular space] <-> Glycyl-L-tyrosine [periplasm] | several | - | - | -
GLYTYRabcpp: Glycyl-L-tyrosine transport via ABC system, periplasmatic | ATP [cytosol] + Glycyl-L-tyrosine [periplasm] + H2O [cytosol] -> ADP [cytosol] + Glycyl-L-tyrosine [cytosol] + H+ [cytosol] + phosphate [cytosol] | several | - | - | -
GLYtex: Glycine diffusion extracellular to periplasm | Glycine [extracellular space] <-> Glycine [periplasm] | several | - | - | -
GLYt2rpp: Glycine Reversible Transport via Proton Symport, periplasmatic | Glycine [periplasm] + H+ [periplasm] <-> Glycine [cytosol] + H+ [cytosol] | several | - | - | -
H2Otex: Water diffusion extracellular to periplasm | H2O [extracellular space] <-> H2O [periplasm] | several | - | - | -
H2Otpp: H2O Transport via Diffusion, periplasmatic | H2O [periplasm] <-> H2O [cytosol] | several | - | - | -
HDCAtex: Hexadecanoate (n-C16:0) diffusion extracellular to periplasm | Hexadecanoate (n-C16:0) [extracellular space] <-> Hexadecanoate (n-C16:0) [periplasm] | several | - | - | -
HDCAt2pp: Hexadecanoate transport via proton symport, periplasmatic | H+ [periplasm] + Hexadecanoate (n-C16:0) [periplasm] -> H+ [cytosol] + Hexadecanoate (n-C16:0) [cytosol] | several | - | - | -
HG2abcpp: Mercury (Hg+2) ABC transporter, periplasmatic | ATP [cytosol] + H2O [cytosol] + Hg2+ [cytosol] -> ADP [cytosol] + H+ [cytosol] + Hg2+ [periplasm] + phosphate [cytosol] | several | - | - | -
HG2tex: Hg2+ diffusion extracellular to periplasm | Hg2+ [extracellular space] <-> Hg2+ [periplasm] | several | - | - | -
HIS_Ltex: L-histidine diffusion extracellular to periplasm | L-histidine [extracellular space] <-> L-histidine [periplasm] | several | - | - | -
HISCAT1pp: Transport of L-Histidine by Y+ Transporter, periplasmatic | L-histidine [cytosol] <-> L-histidine [periplasm] | several | - | - | -
HISabcpp: L-histidine transport via ABC system, periplasmatic | ATP [cytosol] + H2O [cytosol] + L-histidine [periplasm] -> ADP [cytosol] + H+ [cytosol] + L-histidine [cytosol] + phosphate [cytosol] | several | 3.6.3.21 | - | -
HXANtex: Hypoxanthine diffusion extracellular to periplasm | Hypoxanthine [extracellular space] <-> Hypoxanthine [periplasm] | several | - | - | -
HYXNtpp: Hypoxanthine Transport, periplasmatic | Hypoxanthine [periplasm] <-> Hypoxanthine [cytosol] | several | - | - | -
Htex: proton diffusion extracellular to periplasm | H+ [extracellular space] <-> H+ [periplasm] | several | - | - | -
ILE_Ltex: L-isoleucine diffusion extracellular to periplasm | L-isoleucine [extracellular space] <-> L-isoleucine [periplasm] | several | - | - | -
ILEabcpp: L-isoleucine transport via ABC system, periplasmatic | ATP [cytosol] + H2O [cytosol] + L-isoleucine [periplasm] -> ADP [cytosol] + H+ [cytosol] + L-isoleucine [cytosol] + phosphate [cytosol] | several | - | - | -
ILEt2rpp: L-isoleucine reversible transport via proton symport, periplasmatic | H+ [periplasm] + L-isoleucine [periplasm] <-> H+ [cytosol] + L-isoleucine [cytosol] | several | - | - | -
ILEt4pp: Transport of L-Isoleucine  via Sodium Symport, periplasmatic | L-isoleucine [periplasm] + Sodium [periplasm] -> L-isoleucine [cytosol] + Sodium [cytosol] | several | - | - | -
KESTOPTtex: Kestopentaose (4 fru, 1 glc inulin-type fructo-oligosaccharide) diffusion extracellular to periplasm | Kestopentaose (4 fru, 1 glc inulin-type fructo-oligosaccharide) [extracellular space] <-> Kestopentaose (4 fru, 1 glc inulin-type fructo-oligosaccharide) [periplasm] | several | - | - | -
KESTOTTRtex: Kestotetraose (3 fru, 1 glc inulin-type fructo-oligosaccharide) diffusion extracellular to periplasm | Kestotetraose (3 fru, 1 glc inulin-type fructo-oligosaccharide) [extracellular space] <-> Kestotetraose (3 fru, 1 glc inulin-type fructo-oligosaccharide) [periplasm] | several | - | - | -
KESTOtex: Kestose (2 fru, 1 glc inulin-type fructo-oligosaccharide) diffusion extracellular to periplasm | Kestose (2 fru, 1 glc inulin-type fructo-oligosaccharide) [extracellular space] <-> Kestose (2 fru, 1 glc inulin-type fructo-oligosaccharide) [periplasm] | several | - | - | -
LACTLtex: Lactulose diffusion extracellular to periplasm | Lactulose [extracellular space] <-> Lactulose [periplasm] | several | - | - | -
LAC_Dtex: D-lactate diffusion extracellular to periplasm | D-lactate [extracellular space] <-> D-lactate [periplasm] | several | - | - | -
D_LACt2pp: D-Lactate Transport via Proton Symport, periplasmatic | H+ [periplasm] + D-lactate [periplasm] <-> H+ [cytosol] + D-lactate [cytosol] | several | - | - | -
LEU_Ltex: L-leucine diffusion extracellular to periplasm | L-leucine [extracellular space] <-> L-leucine [periplasm] | several | - | - | -
LEUabcpp: L-leucine transport via ABC system, periplasmatic | ATP [cytosol] + H2O [cytosol] + L-leucine [periplasm] -> ADP [cytosol] + H+ [cytosol] + L-leucine [cytosol] + phosphate [cytosol] | several | - | - | -
LEUt2rpp: L-leucine reversible transport via proton symport, periplasmatic | H+ [periplasm] + L-leucine [periplasm] <-> H+ [cytosol] + L-leucine [cytosol] | several | - | - | -
LEUt4pp: Transport of L-Leucine via Sodium Symport, periplasmatic | L-leucine [periplasm] + Sodium [periplasm] -> L-leucine [cytosol] + Sodium [cytosol] | several | - | - | -
LYS_Ltex: L-lysine diffusion extracellular to periplasm | L-lysine [extracellular space] <-> L-lysine [periplasm] | several | - | - | -
LYSt3pp: L-lysine transport out via proton antiport (cytoplasm to extracellular), periplasmatic | H+ [periplasm] + L-lysine [cytosol] -> H+ [cytosol] + L-lysine [periplasm] | several | - | - | -
M01989tex: Glycodeoxycholic Acid diffusion extracellular to periplasm | Glycodeoxycholic Acid [extracellular space] <-> Glycodeoxycholic Acid [periplasm] | several | - | - | -
MALTHXtex: Maltohexaose diffusion extracellular to periplasm | Maltohexaose [extracellular space] <-> Maltohexaose [periplasm] | several | - | - | -
MALTHXabcpp: maltohexaose transport via ABC system, periplasmatic | ATP [cytosol] + H2O [cytosol] + Maltohexaose [periplasm] -> ADP [cytosol] + H+ [cytosol] + Maltohexaose [cytosol] + phosphate [cytosol] | several | - | - | -
MALTTRtex: maltotriose diffusion extracellular to periplasm | maltotriose [extracellular space] <-> maltotriose [periplasm] | several | - | - | -
MALTTRabcpp: Maltotriose transport via ABC system, periplasmatic | ATP [cytosol] + H2O [cytosol] + maltotriose [periplasm] -> ADP [cytosol] + H+ [cytosol] + maltotriose [cytosol] + phosphate [cytosol] | several | 3.6.3 | - | -
MALTtex: Maltose diffusion extracellular to periplasm | Maltose [extracellular space] <-> Maltose [periplasm] | several | - | - | -
MALTabcpp: maltose transport via ABC system, periplasmatic | ATP [cytosol] + H2O [cytosol] + Maltose [periplasm] -> ADP [cytosol] + H+ [cytosol] + Maltose [cytosol] + phosphate [cytosol] | several | 3.6.3.19 | - | -
MALTptspp: maltose transport via PEP:Pyr PTS, periplasmatic | Maltose [periplasm] + Phosphoenolpyruvate [cytosol] -> Maltose 6-phosphate [cytosol] + Pyruvate [cytosol] | several | - | - | -
MAL_Ltex: (S)-malate(2-) diffusion extracellular to periplasm | L-malate [extracellular space] <-> L-malate [periplasm] | several | - | - | -
MALt2_2pp: Malate transport via proton symport (2 H), periplasmatic | 2 H+ [periplasm] + L-malate [periplasm] -> 2 H+ [cytosol] + L-malate [cytosol] | several | - | - | -
MANtex: D-Mannose diffusion extracellular to periplasm | D-Mannose [extracellular space] <-> D-Mannose [periplasm] | several | - | - | -
MANabcpp: mannose transport via ABC transporter, periplasmatic | ATP [cytosol] + H2O [cytosol] + D-Mannose [periplasm] -> ADP [cytosol] + H+ [cytosol] + D-Mannose [cytosol] + phosphate [cytosol] | several | - | - | -
MANptspp: D-mannose transport via PEP:Pyr PTS, periplasmatic | D-Mannose [periplasm] + Phosphoenolpyruvate [cytosol] -> D-Mannose 6-phosphate [cytosol] + Pyruvate [cytosol] | several | - | - | -
MEOHtex: methanol diffusion extracellular to periplasm | methanol [extracellular space] <-> methanol [periplasm] | several | - | - | -
MEOHt2pp: Methanol Diffusion, periplasmatic | methanol [periplasm] <-> methanol [cytosol] | several | - | - | -
METALAtex: L-methionyl-L-alanine diffusion extracellular to periplasm | L-methionyl-L-alanine [extracellular space] <-> L-methionyl-L-alanine [periplasm] | several | - | - | -
METALAabcpp: L-methionyl-L-alanine transport via ABC system, periplasmatic | ATP [cytosol] + H2O [cytosol] + L-methionyl-L-alanine [periplasm] -> ADP [cytosol] + H+ [cytosol] + L-methionyl-L-alanine [cytosol] + phosphate [cytosol] | several | - | - | -
METSOX_R_Ltex: L-methionine-R-sulfoxide diffusion extracellular to periplasm | L-methionine-R-sulfoxide [extracellular space] <-> L-methionine-R-sulfoxide [periplasm] | several | - | - | -
METSOX2abcpp: L-methionine R-oxide transport via ABC system, periplasmatic | ATP [cytosol] + H2O [cytosol] + L-methionine-R-sulfoxide [periplasm] -> ADP [cytosol] + H+ [cytosol] + L-methionine-R-sulfoxide [cytosol] + phosphate [cytosol] | several | - | - | -
METSOX_S_Ltex: L-Methionine Sulfoxide diffusion extracellular to periplasm | L-Methionine Sulfoxide [extracellular space] <-> L-Methionine Sulfoxide [periplasm] | several | - | - | -
METSOX1abcpp: L-methionine S-oxide transport via ABC system, periplasmatic | ATP [cytosol] + H2O [cytosol] + L-Methionine Sulfoxide [periplasm] -> ADP [cytosol] + H+ [cytosol] + L-Methionine Sulfoxide [cytosol] + phosphate [cytosol] | several | - | - | -
MET_Dtex: D-Methionine diffusion extracellular to periplasm | D-Methionine [extracellular space] <-> D-Methionine [periplasm] | several | - | - | -
METDabcpp: D-methionine transport via ABC system, periplasmatic | ATP [cytosol] + H2O [cytosol] + D-Methionine [periplasm] -> ADP [cytosol] + H+ [cytosol] + D-Methionine [cytosol] + phosphate [cytosol] | several | - | - | -
MET_Ltex: L-methionine diffusion extracellular to periplasm | L-methionine [extracellular space] <-> L-methionine [periplasm] | several | - | - | -
METabcpp: L-methionine transport via ABC system, periplasmatic | ATP [cytosol] + H2O [cytosol] + L-methionine [periplasm] -> ADP [cytosol] + H+ [cytosol] + L-methionine [cytosol] + phosphate [cytosol] | several | - | - | -
MG2tex: magnesium diffusion extracellular to periplasm | magnesium [extracellular space] <-> magnesium [periplasm] | several | - | - | -
MG2abcpp: magnesium transport via ABC system, periplasmatic | ATP [cytosol] + H2O [cytosol] + magnesium [periplasm] -> ADP [cytosol] + H+ [cytosol] + magnesium [cytosol] + phosphate [cytosol] | several | - | - | -
MGt5pp: magnesium transport in/out via permease (no H+), periplasmatic | magnesium [cytosol] <-> magnesium [periplasm] | several | - | - | -
MK8tpp: Menaquinone Secretion/ Uptake (Menaquinone 8), periplasmatic | Menaquinone 8 [cytosol] <-> Menaquinone 8 [periplasm] | several | - | - | -
MQN8tex: Menaquinone 8 diffusion extracellular to periplasm | Menaquinone 8 [extracellular space] <-> Menaquinone 8 [periplasm] | several | - | - | -
MN2tex: Mn2+ diffusion extracellular to periplasm | Mn2+ [extracellular space] <-> Mn2+ [periplasm] | several | - | - | -
MNabcpp: manganese transport via ABC system, periplasmatic | ATP [cytosol] + H2O [cytosol] + Mn2+ [periplasm] -> ADP [cytosol] + H+ [cytosol] + Mn2+ [cytosol] + phosphate [cytosol] | several | - | - | -
MNt2pp: manganese transport in via proton symport, periplasmatic | H+ [periplasm] + Mn2+ [periplasm] -> H+ [cytosol] + Mn2+ [cytosol] | several | - | - | -
MNLtex: D-Mannitol diffusion extracellular to periplasm | D-Mannitol [extracellular space] <-> D-Mannitol [periplasm] | several | - | - | -
MNLptspp: mannitol transport via PEP:Pyr PTS, periplasmatic | D-Mannitol [periplasm] + Phosphoenolpyruvate [cytosol] -> D-Mannitol 1-phosphate [cytosol] + Pyruvate [cytosol] | several | - | - | -
NA1tex: Sodium diffusion extracellular to periplasm | Sodium [extracellular space] <-> Sodium [periplasm] | several | - | - | -
NAt3_1pp: Sodium Proton Antiporter (H:Na Is 1:1), periplasmatic | H+ [periplasm] + Sodium [cytosol] <-> H+ [cytosol] + Sodium [periplasm] | several | - | - | -
NH4tbpp: Transport of Ammonium ion, periplasmatic | Ammonium [periplasm] <-> Ammonium [cytosol] | several | - | - | -
NH4tex: Ammonium diffusion extracellular to periplasm | Ammonium [extracellular space] <-> Ammonium [periplasm] | several | - | - | -
NI2tex: nickel diffusion extracellular to periplasm | nickel [extracellular space] <-> nickel [periplasm] | several | - | - | -
NIabcpp: nickel transport via ABC system, periplasmatic | ATP [cytosol] + H2O [cytosol] + nickel [periplasm] -> ADP [cytosol] + H+ [cytosol] + nickel [cytosol] + phosphate [cytosol] | several | - | - | -
NMNtex: NMN diffusion extracellular to periplasm | NMN [extracellular space] <-> NMN [periplasm] | several | - | - | -
NMNPpp: NMN permease, periplasmatic | NMN [periplasm] -> NMN [cytosol] | several | - | - | -
NO2tex: Nitrite diffusion extracellular to periplasm | Nitrite [extracellular space] <-> Nitrite [periplasm] | several | - | - | -
NO2t2pp: nitrite transport in via proton symport, irreversible, periplasmatic | H+ [periplasm] + Nitrite [periplasm] -> H+ [cytosol] + Nitrite [cytosol] | several | - | - | -
NO3tex: Nitrate diffusion extracellular to periplasm | Nitrate [extracellular space] <-> Nitrate [periplasm] | several | - | - | -
NO3t2pp: nitrate transport in via proton symport, periplasmatic | H+ [periplasm] + Nitrate [periplasm] -> H+ [cytosol] + Nitrate [cytosol] | several | - | - | -
O2t5ipp: O2 transport in via diffusion, periplasmatic | O2 [periplasm] -> O2 [cytosol] | several | - | - | -
O2tex: O2 diffusion extracellular to periplasm | O2 [extracellular space] <-> O2 [periplasm] | several | - | - | -
OCDCAtex: octadecanoate (n-C18:0) diffusion extracellular to periplasm | octadecanoate (n-C18:0) [extracellular space] <-> octadecanoate (n-C18:0) [periplasm] | several | - | - | -
OCDCAt2pp: Octadecanoate transport via proton symport, periplasmatic | H+ [periplasm] + octadecanoate (n-C18:0) [periplasm] -> H+ [cytosol] + octadecanoate (n-C18:0) [cytosol] | several | - | - | -
OXAtepp: Oxalate secretion by diffusion, periplasmatic | oxalate(2-) [cytosol] -> oxalate(2-) [periplasm] | several | - | - | -
OXAtex: oxalate(2-) diffusion extracellular to periplasm | oxalate(2-) [extracellular space] <-> oxalate(2-) [periplasm] | several | - | - | -
PBtex: Lead diffusion extracellular to periplasm | Lead [extracellular space] <-> Lead [periplasm] | several | - | - | -
PBtpp: Lead (Pb+2) ABC transporter, periplasmatic | ATP [cytosol] + H2O [cytosol] + Lead [cytosol] -> ADP [cytosol] + H+ [cytosol] + Lead [periplasm] + phosphate [cytosol] | several | - | - | -
PCRESOLtex: p-Cresol diffusion extracellular to periplasm | p-Cresol [extracellular space] <-> p-Cresol [periplasm] | several | - | - | -
PCRESOLt2rpp: p-cresol transport via proton symport, periplasmatic | H+ [periplasm] + p-Cresol [periplasm] <-> H+ [cytosol] + p-Cresol [cytosol] | several | - | - | -
PHEMEtex: Protoheme diffusion extracellular to periplasm | Protoheme [extracellular space] <-> Protoheme [periplasm] | several | - | - | -
HEMEtipp: Heme transport via ABC system, periplasmatic | ATP [cytosol] + H2O [cytosol] + Protoheme [periplasm] -> ADP [cytosol] + H+ [cytosol] + Protoheme [cytosol] + phosphate [cytosol] | several | - | - | -
PHE_Ltex: L-phenylalanine diffusion extracellular to periplasm | L-phenylalanine [extracellular space] <-> L-phenylalanine [periplasm] | several | - | - | -
PHEt2pp: L-phenylalanine transport via proton symport, periplasmatic | H+ [periplasm] + L-phenylalanine [periplasm] -> H+ [cytosol] + L-phenylalanine [cytosol] | several | - | - | -
PHEtecpp: Transport of L-Phenylalanine  via Diffusion, periplasmatic | L-phenylalanine [periplasm] <-> L-phenylalanine [cytosol] | several | - | - | -
PIMEtex: Pimelate diffusion extracellular to periplasm | Pimelate [extracellular space] <-> Pimelate [periplasm] | several | - | - | -
PIMEtrpp: pimelate transport via diffusion, reversible, periplasmatic | Pimelate [periplasm] <-> Pimelate [cytosol] | several | - | - | -
PIabcpp: phosphate transport via ABC system, periplasmatic | ATP [cytosol] + H2O [cytosol] + phosphate [periplasm] -> ADP [cytosol] + H+ [cytosol] + 2 phosphate [cytosol] | several | - | - | -
PIt6bipp: PIt6b irreversible, periplasmatic | H+ [periplasm] + phosphate [periplasm] -> H+ [cytosol] + phosphate [cytosol] | several | - | - | -
PIt7irpp: PIt7ir, periplasmatic | 3 Sodium [periplasm] + phosphate [periplasm] -> 3 Sodium [cytosol] + phosphate [cytosol] | several | - | - | -
PItex: hydrogenphosphate diffusion extracellular to periplasm | phosphate [extracellular space] <-> phosphate [periplasm] | several | - | - | -
PNTO_Rtex: (R)-Pantothenate diffusion extracellular to periplasm | (R)-Pantothenate [extracellular space] <-> (R)-Pantothenate [periplasm] | several | - | - | -
PNTOt4pp: Pantothenate sodium symporter, periplasmatic | Sodium [periplasm] + (R)-Pantothenate [periplasm] -> Sodium [cytosol] + (R)-Pantothenate [cytosol] | several | - | - | -
PPItepp: Diphosphate exporter, periplasmatic | Diphosphate [cytosol] -> Diphosphate [periplasm] | several | - | - | -
PPItex: Diphosphate diffusion extracellular to periplasm | Diphosphate [extracellular space] <-> Diphosphate [periplasm] | several | - | - | -
PPPNtex: Phenylpropanoate diffusion extracellular to periplasm | Phenylpropanoate [extracellular space] <-> Phenylpropanoate [periplasm] | several | - | - | -
PPPNt2rpp: 3-phenylpropionate transport via proton symport, reversible, periplasmatic | H+ [periplasm] + Phenylpropanoate [periplasm] <-> H+ [cytosol] + Phenylpropanoate [cytosol] | several | - | - | -
PRO_Ltex: L-proline diffusion extracellular to periplasm | L-proline [extracellular space] <-> L-proline [periplasm] | several | - | - | -
PROPAT4tepp: Transport of Proline via Pat4, periplasmatic | L-proline [periplasm] <-> L-proline [cytosol] | several | - | - | -
PROabcpp: L-proline transport via ABC system, periplasmatic | ATP [cytosol] + H2O [cytosol] + L-proline [periplasm] -> ADP [cytosol] + H+ [cytosol] + phosphate [cytosol] + L-proline [cytosol] | several | - | - | -
PROt2pp: L proline transport in via proton symport, periplasmatic | H+ [periplasm] + L-proline [periplasm] -> H+ [cytosol] + L-proline [cytosol] | several | - | - | -
PROt4pp: Na+/Proline-L Symporter, periplasmatic | Sodium [periplasm] + L-proline [periplasm] -> Sodium [cytosol] + L-proline [cytosol] | several | - | - | -
PTRCtex: Putrescine diffusion extracellular to periplasm | Putrescine [extracellular space] <-> Putrescine [periplasm] | several | - | - | -
PTRCabcpp: Putrescine-ABC transport, periplasmatic | ATP [cytosol] + H2O [cytosol] + Putrescine [periplasm] -> ADP [cytosol] + H+ [cytosol] + phosphate [cytosol] + Putrescine [cytosol] | several | 3.6.3.31 | - | -
PTRCt2pp: putrescine transport in via proton symport, periplasmatic | H+ [periplasm] + Putrescine [periplasm] -> H+ [cytosol] + Putrescine [cytosol] | several | - | - | -
R406tex: R406 diffusion extracellular to periplasm | R406 [extracellular space] <-> R406 [periplasm] | several | - | - | -
R788tex: R788 (Fostamatinib) diffusion extracellular to periplasm | R788 (Fostamatinib) [extracellular space] <-> R788 (Fostamatinib) [periplasm] | several | - | - | -
RIB_Dtex: D-ribose diffusion extracellular to periplasm | D-ribose [extracellular space] <-> D-ribose [periplasm] | several | - | - | -
RIBabcpp: D-ribose transport via ABC system, periplasmatic | ATP [cytosol] + H2O [cytosol] + D-ribose [periplasm] -> ADP [cytosol] + H+ [cytosol] + phosphate [cytosol] + D-ribose [cytosol] | several | 3.6.3.17 | - | -
RIBABCtepp: D-ribose transport out via ABC system, periplasmatic | ATP [cytosol] + H2O [cytosol] + D-ribose [cytosol] -> ADP [cytosol] + H+ [cytosol] + phosphate [cytosol] + D-ribose [periplasm] | several | - | - | -
SALCNtex: Salicin diffusion extracellular to periplasm | Salicin [extracellular space] <-> Salicin [periplasm] | several | - | - | -
SALCptspp: salicin transport via PEP:Pyr PTS, periplasmatic | Phosphoenolpyruvate [cytosol] + Salicin [periplasm] -> Pyruvate [cytosol] + Salicin 6-phosphate [cytosol] | several | - | - | -
SBT_Dtex: D-glucitol diffusion extracellular to periplasm | D-glucitol [extracellular space] <-> D-glucitol [periplasm] | several | - | - | -
SBTptspp: D sorbitol transport via PEPPyr PTS, periplasmatic | Phosphoenolpyruvate [cytosol] + D-glucitol [periplasm] -> Pyruvate [cytosol] + D-Sorbitol 6-phosphate [cytosol] | several | - | - | -
SER_Dtex: D-serine diffusion extracellular to periplasm | D-serine [extracellular space] <-> D-serine [periplasm] | several | - | - | -
DSERt2rpp: d_Serine transport via proton symport, periplasmatic | H+ [periplasm] + D-serine [periplasm] <-> H+ [cytosol] + D-serine [cytosol] | several | - | - | -
SER_Ltex: L-serine diffusion extracellular to periplasm | L-serine [extracellular space] <-> L-serine [periplasm] | several | - | - | -
r2471pp: Major Facilitator (Mfs) Tcdb:2.A.18.8.1, periplasmatic | H+ [periplasm] + L-serine [periplasm] -> H+ [cytosol] + L-serine [cytosol] | several | - | - | -
r2526pp: Major Facilitator (Mfs) Tcdb:2.A.1.44.1, periplasmatic | L-serine [periplasm] <-> L-serine [cytosol] | several | - | - | -
SHEMEtex: Siroheme diffusion extracellular to periplasm | Siroheme [extracellular space] <-> Siroheme [periplasm] | several | - | - | -
SHEMEabcpp: Siroheme transport via ABC system, periplasmatic | ATP [cytosol] + H2O [cytosol] + Siroheme [periplasm] -> ADP [cytosol] + H+ [cytosol] + phosphate [cytosol] + Siroheme [cytosol] | several | - | - | -
SO4tex: sulfate diffusion extracellular to periplasm | sulfate [extracellular space] <-> sulfate [periplasm] | several | - | - | -
SO4t2pp: sulfate transport in via proton symport, periplasmatic | H+ [periplasm] + sulfate [periplasm] <-> H+ [cytosol] + sulfate [cytosol] | several | - | - | -
SULabcpp: sulfate transport via ABC system, periplasmatic | ATP [cytosol] + H2O [cytosol] + sulfate [periplasm] -> ADP [cytosol] + H+ [cytosol] + phosphate [cytosol] + sulfate [cytosol] | several | 3.6.3.25 | - | -
SPMDtex: Spermidine diffusion extracellular to periplasm | Spermidine [extracellular space] <-> Spermidine [periplasm] | several | - | - | -
SPMDabcpp: spermidine transport via ABC system, periplasmatic | ATP [cytosol] + H2O [cytosol] + Spermidine [periplasm] -> ADP [cytosol] + H+ [cytosol] + phosphate [cytosol] + Spermidine [cytosol] | several | 3.6.3.31 | - | -
SUCRtex: Sucrose diffusion extracellular to periplasm | Sucrose [extracellular space] <-> Sucrose [periplasm] | several | - | - | -
SUCptspp: sucrose transport via PEP:Pyr PTS, periplasmatic | Phosphoenolpyruvate [cytosol] + Sucrose [periplasm] -> Pyruvate [cytosol] + Sucrose 6-phosphate [cytosol] | several | - | - | -
TAURtex: Taurine diffusion extracellular to periplasm | Taurine [extracellular space] <-> Taurine [periplasm] | several | - | - | -
TAURabcpp: taurine transport via ABC system, periplasmatic | ATP [cytosol] + H2O [cytosol] + Taurine [periplasm] -> ADP [cytosol] + H+ [cytosol] + phosphate [cytosol] + Taurine [cytosol] | several | 3.6.3.36 | - | -
TCHOLAtex: Taurocholate diffusion extracellular to periplasm | taurocholate [extracellular space] <-> taurocholate [periplasm] | several | - | - | -
TDCHOLAtex: taurochenodeoxycholate diffusion extracellular to periplasm | taurochenodeoxycholate [extracellular space] <-> taurochenodeoxycholate [periplasm] | several | - | - | -
TDECHOLAtex: Taurodeoxycholic acid diffusion extracellular to periplasm | Taurodeoxycholic acid [extracellular space] <-> Taurodeoxycholic acid [periplasm] | several | - | - | -
THMtex: Thiamin diffusion extracellular to periplasm | Thiamin [extracellular space] <-> Thiamin [periplasm] | several | - | - | -
THMabcpp: thiamine transport via ABC system, periplasmatic | ATP [cytosol] + H2O [cytosol] + Thiamin [periplasm] -> ADP [cytosol] + H+ [cytosol] + phosphate [cytosol] + Thiamin [cytosol] | several | - | - | -
THR_Ltex: L-threonine diffusion extracellular to periplasm | L-threonine [extracellular space] <-> L-threonine [periplasm] | several | - | - | -
THRt2rpp: L-threonine reversible transport via proton symport, periplasmatic | H+ [periplasm] + L-threonine [periplasm] <-> H+ [cytosol] + L-threonine [cytosol] | several | - | - | -
TMAOtex: Trimethylamine N-oxide diffusion extracellular to periplasm | Trimethylamine N-oxide [extracellular space] <-> Trimethylamine N-oxide [periplasm] | several | - | - | -
TMAtex: trimethylamine diffusion extracellular to periplasm | trimethylamine [extracellular space] <-> trimethylamine [periplasm] | several | - | - | -
TREtex: Trehalose diffusion extracellular to periplasm | Trehalose [extracellular space] <-> Trehalose [periplasm] | several | - | - | -
TREptspp: trehalose transport via PEP:Pyr PTS, periplasmatic | Phosphoenolpyruvate [cytosol] + Trehalose [periplasm] -> Pyruvate [cytosol] + alpha,alpha-Trehalose 6-phosphate [cytosol] | several | 2.7.1.69 | - | -
TRP_Ltex: L-tryptophan diffusion extracellular to periplasm | L-tryptophan [extracellular space] <-> L-tryptophan [periplasm] | several | - | - | -
TRPt2rpp: L-tryptophan reversible transport via proton symport, periplasmatic | H+ [periplasm] + L-tryptophan [periplasm] <-> H+ [cytosol] + L-tryptophan [cytosol] | several | - | - | -
TSULtex: thiosulfate(2-) diffusion extracellular to periplasm | thiosulfate(2-) [extracellular space] <-> thiosulfate(2-) [periplasm] | several | - | - | -
TSULabcpp: thiosulfate transport via ABC system, periplasmatic | ATP [cytosol] + H2O [cytosol] + thiosulfate(2-) [periplasm] -> ADP [cytosol] + H+ [cytosol] + phosphate [cytosol] + thiosulfate(2-) [cytosol] | several | 3.6.3.25 | - | -
TTDCAtex: tetradecanoate (n-C14:0) diffusion extracellular to periplasm | tetradecanoate (n-C14:0) [extracellular space] <-> tetradecanoate (n-C14:0) [periplasm] | several | - | - | -
TTDCAt2pp: Tetradecanoate transport via proton symport, periplasmatic | H+ [periplasm] + tetradecanoate (n-C14:0) [periplasm] -> H+ [cytosol] + tetradecanoate (n-C14:0) [cytosol] | several | - | - | -
TYR_Ltex: L-tyrosine diffusion extracellular to periplasm | L-tyrosine [extracellular space] <-> L-tyrosine [periplasm] | several | - | - | -
TYRt2rpp: L-tyrosine reversible transport via proton symport, periplasmatic | H+ [periplasm] + L-tyrosine [periplasm] <-> H+ [cytosol] + L-tyrosine [cytosol] | several | - | - | -
URAtex: uracil diffusion extracellular to periplasm | uracil [extracellular space] <-> uracil [periplasm] | several | - | - | -
URAt2pp: uracil transport in via proton symport, periplasmatic | H+ [periplasm] + uracil [periplasm] -> H+ [cytosol] + uracil [cytosol] | several | - | - | -
UREAtex: Urea diffusion extracellular to periplasm | Urea [extracellular space] <-> Urea [periplasm] | several | - | - | -
UREAtpp: Urea Transport via Facilitate Diffusion, periplasmatic | Urea [periplasm] <-> Urea [cytosol] | several | - | - | -
VAL_Ltex: L-valine diffusion extracellular to periplasm | L-valine [extracellular space] <-> L-valine [periplasm] | several | - | - | -
VALabcpp: L-valine transport via ABC system, periplasmatic | ATP [cytosol] + H2O [cytosol] + L-valine [periplasm] -> ADP [cytosol] + H+ [cytosol] + phosphate [cytosol] + L-valine [cytosol] | several | - | - | -
VALt2rpp: L-valine reversible transport via proton symport, periplasmatic | H+ [periplasm] + L-valine [periplasm] <-> H+ [cytosol] + L-valine [cytosol] | several | - | - | -
VALt4pp: L-Valine Transport in via Sodium Symport, periplasmatic | Sodium [periplasm] + L-valine [periplasm] -> Sodium [cytosol] + L-valine [cytosol] | several | - | - | -
XANtex: Xanthine diffusion extracellular to periplasm | Xanthine [extracellular space] <-> Xanthine [periplasm] | several | - | - | -
XANt2pp: xanthine transport in via proton symport, periplasmatic | H+ [periplasm] + Xanthine [periplasm] -> H+ [cytosol] + Xanthine [cytosol] | several | - | - | -
XYL_Dtex: aldehydo-D-xylose diffusion extracellular to periplasm | aldehydo-D-xylose [extracellular space] <-> aldehydo-D-xylose [periplasm] | several | - | - | -
XYLabcpp: D-xylose transport via ABC system, periplasmatic | ATP [cytosol] + H2O [cytosol] + aldehydo-D-xylose [periplasm] -> ADP [cytosol] + H+ [cytosol] + phosphate [cytosol] + aldehydo-D-xylose [cytosol] | several | - | - | -
XYLtpp: D-Xylose Reversible Transport, periplasmatic | aldehydo-D-xylose [periplasm] <-> aldehydo-D-xylose [cytosol] | several | - | - | -